One subsystem of AGORA2 Acinetobacter baumannii AB 2009 04 02 7, a genome-scale metabolic model of Acinetobacter baumannii AB 2009 04 02 7, version 2.01: 6 reactions and 2 genes.

1. Chloramphenicol Microbiota nitroreduction
   Chloramphenicol + proton + Nicotinamide adenine dinucleotide phosphate - reduced ⇌ Water + Nicotinamide adenine dinucleotide phosphate + Nitrosochloramphenicol  (cytosol)
   Genes: 1221264.3.1326.peg or 1221264.3.641.peg

2. Cytochrome Cbb3 oxidase (Ubiquinol), periplasmatic
   4 proton [cytosol] + 0.5 O2 [cytosol] + Ubiquinol-8 [cytosol] → Water [cytosol] + 4 proton [periplasm] + Ubiquinone-8 [cytosol]

3. Clonazepam Microbiota nitroreduction
   Clonazepam + 3 proton + 3 Nicotinamide adenine dinucleotide phosphate - reduced ⇌ 7-Aminoclonazepam + 2 Water + 3 Nicotinamide adenine dinucleotide phosphate  (cytosol)
   Genes: 1221264.3.1326.peg or 1221264.3.641.peg

4. H+/K+ Gastric/Non-Gastric P-ATPase And ABC ATPase, periplasmatic, EC 3.6.3.10, 3.6.3.12
   ATP [cytosol] + Water [cytosol] + potassium [periplasm] → ADP [cytosol] + proton [periplasm] + potassium [cytosol] + hydrogenphosphate [cytosol]

5. Nitrazepam Microbiota nitroreduction
   3 proton + 3 Nicotinamide adenine dinucleotide phosphate - reduced + Nitrazepam, Benzalin, Neozepam ⇌ 7-Amino Nitrozepam + 2 Water + 3 Nicotinamide adenine dinucleotide phosphate  (cytosol)
   Genes: 1221264.3.1326.peg or 1221264.3.641.peg

6. NAD(P) transhydrogenase, periplasmatic, EC 1.6.1.1
   2 proton [periplasm] + Nicotinamide adenine dinucleotide - reduced [cytosol] + Nicotinamide adenine dinucleotide phosphate [cytosol] → 2 proton [cytosol] + Nicotinamide adenine dinucleotide [cytosol] + Nicotinamide adenine dinucleotide phosphate - reduced [cytosol]

Subsystem: Drug metabolism